One subsystem of AGORA2 Escherichia coli KTE124, a genome-scale metabolic model of Escherichia coli KTE124, version 2.01: 18 reactions and 29 genes.

1. 5-Hydroxy-L-Tryptophan Decarboxy-Lyase, EC 4.1.1.28
   5-hydroxy-L-tryptophan + proton -> Carbon dioxide + Serotonin  (cytosol)
   Genes: WP_001005579.1 or WIM_RS02915

2. 5-Hydroxykynurenamine Decarboxy-Lyase, EC 4.1.1.28
   5-hydroxykynurenine + proton -> 5-Hydroxykynurenamine + Carbon dioxide  (cytosol)
   Genes: WIM_RS02915 or WP_001005579.1

3. Acetyl Coenzyme A C-Acetyltransferase, EC 2.3.1.9
   2 Acetyl-CoA <-> Acetoacetyl-CoA + Coenzyme A  (cytosol)
   Genes: (WP_000531944.1 or WIM_RS03465 or WP_000438745.1 or WIM_RS11045) or (WP_000786563.1 or WIM_RS03465 or WP_000656011.1 or WIM_RS11045 or WIM_RS11600 or WIM_RS08790)

4. anthranilate synthase, EC 4.1.3.27
   chorismate + L-glutamine -> anthranilate + L-glutamate + proton + Pyruvate  (cytosol)
   Genes: 1169381.3.1425_2_5.peg or 1169381.3.1426_1.peg or 1169381.3.2214_1.peg

5. anthranilate phosphoribosyltransferase, EC 2.4.2.18
   anthranilate + 5-Phospho-alpha-D-ribose 1-diphosphate -> Diphosphate + N-(5-Phospho-D-ribosyl)anthranilate  (cytosol)
   Genes: 1169381.3.1425_2_5.peg

6. phosphoribosylanthranilate isomerase, EC 5.3.1.24
   N-(5-Phospho-D-ribosyl)anthranilate <-> 1-(2-Carboxyphenylamino)-1-deoxy-D-ribulose 5-phosphate  (cytosol)
   Genes: 1169381.3.1424_9_6.peg

7. indole-3-glycerol-phosphate synthase, EC 4.1.1.48
   1-(2-Carboxyphenylamino)-1-deoxy-D-ribulose 5-phosphate + proton -> C-(3-Indolyl)-glycerol 3-phosphate + Carbon dioxide + Water  (cytosol)
   Genes: 1169381.3.1424_9_6.peg

8. tryptophan synthase (indoleglycerol phosphate), EC 4.2.1.20
   C-(3-Indolyl)-glycerol 3-phosphate + L-serine -> Glyceraldehyde 3-phosphate + Water + L-tryptophan  (cytosol)
   Genes: 1169381.3.1422_10.peg or 1169381.3.1423_11.peg

9. (1S,2R)-1-C-(indol-3-yl)glycerol 3-phosphate, EC 4.2.1.20
   C-(3-Indolyl)-glycerol 3-phosphate <-> Glyceraldehyde 3-phosphate + Indole  (cytosol)
   Genes: (WIM_RS16955 and WIM_RS16950) or WIM_RS21315

10. tryptophan synthase (indole), EC 4.2.1.122, 4.2.1.20
   Indole + L-serine -> Water + L-tryptophan  (cytosol)
   Genes: (WIM_RS16950 and WIM_RS16955) or WIM_RS21315

11. L-Tryptophan Decarboxy-Lyase, EC 4.1.1.28
   proton + L-tryptophan -> Carbon dioxide + Tryptamine  (cytosol)
   Genes: WP_001005579.1 or WIM_RS02915

12. Tryptophan 2-monooxygenase, EC 1.13.12.3
   O2 + L-tryptophan -> Carbon dioxide + Water + Indole-3-acetamide  (cytosol)

13. Tryptophanase (L-tryptophan) irreversible
   Water + L-tryptophan -> Indole + Ammonium + Pyruvate  (cytosol)

14. anthranilate synthase 2, EC 4.1.3.27
   chorismate + Ammonium -> anthranilate + Water + proton + Pyruvate  (cytosol)
   Genes: (WIM_RS16940 and WIM_RS16935) or (WIM_RS21615 or WP_000052186.1)

15. 5-(2-Formylethyl)-4,6-dihydroxypicolinate: NADP+ Oxidoreductase
   5-(beta-Formylethyl)-4,6-dihydroxypicolinate + Water + Nicotinamide adenine dinucleotide phosphate <-> 5-(beta-Carboxyethyl)-4,6-dihydroxypicolinate + 2 proton + Nicotinamide adenine dinucleotide phosphate - reduced  (cytosol)
   Genes: WP_001289179.1 or WP_000799949.1 or WIM_RS05750

16. 5-(2-Formylethyl)-4,6-dihydroxypicolinate: NAD+ Oxidoreductase
   5-(beta-Formylethyl)-4,6-dihydroxypicolinate + Water + Nicotinamide adenine dinucleotide <-> 5-(beta-Carboxyethyl)-4,6-dihydroxypicolinate + 2 proton + Nicotinamide adenine dinucleotide - reduced  (cytosol)
   Genes: WP_001289179.1 or WP_000799949.1 or WIM_RS05750

17. Catalase, EC 1.11.1.6
   2 3-hydroxyanthranilate + 4 O2 -> Cinnavalininate + 2 Hydrogen peroxide + 4 proton + 2 superoxide  (cytosol)
   Genes: WIM_RS02980 or WIM_RS14590

18. Picolinic Acid Decarboxylase, EC 4.1.1.45
   cis,cis-2-amino-3-(3-oxoprop-1-enyl)but-2-enedioate + proton -> 2-aminomuconate 6-semialdehyde(1-) + Carbon dioxide  (cytosol)
   Genes: WP_001304925.1

Subsystem: Tryptophan metabolism